Metabolic pathways - Rhizobium brockwellii (part 3 of 9)
KEGG pathway rbw01100
Organism: Rhizobium brockwellii (Prokaryotes > Bacteria > Alphaproteobacteria > Rhizobium)
Projected from a reference pathway through KEGG orthologs, so not all of it need apply to this organism.

## Molybdenum cofactor biosynthesis, GTP => molybdenum cofactor (module M00880, complete in this genome)
Step 4: Molybdopterin <=> Adenylated molybdopterin. ATP + Molybdopterin <=> Diphosphate + Adenylated molybdopterin (R09726, EC 2.7.7.75). Catalysed by molybdopterin adenylyltransferase: moaB (RLCC275e_02735).
Step 5: Adenylated molybdopterin <=> Molybdoenzyme molybdenum cofactor. Adenylated molybdopterin + Molybdate <=> Molybdoenzyme molybdenum cofactor + AMP + H2O (R09735, EC 2.10.1.1). Catalysed by molybdopterin molybdotransferase: RLCC275e_10320.

## Adenine ribonucleotide biosynthesis, IMP => ADP,ATP (module M00049, complete in this genome)
Step 1: IMP <=> N6-(1,2-Dicarboxyethyl)-AMP. GTP + IMP + L-Aspartate <=> GDP + Orthophosphate + N6-(1,2-Dicarboxyethyl)-AMP (R01135, EC 6.3.4.4). Catalysed by adenylosuccinate synthase: RLCC275e_17245.
Step 2: N6-(1,2-Dicarboxyethyl)-AMP <=> AMP. N6-(1,2-Dicarboxyethyl)-AMP <=> Fumarate + AMP (R01083, EC 4.3.2.2). Catalysed by adenylosuccinate lyase: RLCC275e_10910.
Step 3: AMP <=> ADP. ATP + AMP <=> 2 ADP (R00127, EC 2.7.4.3). Catalysed by adenylate kinase: RLCC275e_07450.
Step 4: ADP <=> ATP. ATP + NDP <=> ADP + Nucleoside triphosphate (R00331, EC 2.7.4.6). Catalysed by nucleoside-diphosphate kinase: ndk.

## C1-unit interconversion, prokaryotes (module M00140, complete in this genome)
Step 1: Tetrahydrofolate <=> 5,10-Methylenetetrahydrofolate. 5,10-Methylenetetrahydrofolate + Glycine + H2O <=> Tetrahydrofolate + L-Serine (R00945, EC 2.1.2.1). Catalysed by glycine hydroxymethyltransferase: RLCC275e_06380.
Step 2: 5,10-Methylenetetrahydrofolate <=> 5,10-Methenyltetrahydrofolate. 5,10-Methylenetetrahydrofolate + NADP+ <=> 5,10-Methenyltetrahydrofolate + NADPH (R01220, EC 1.5.1.5). Catalysed by methylenetetrahydrofolate dehydrogenase (NADP+) / methenyltetrahydrofolate cyclohydrolase: folD (RLCC275e_01825).
Step 3: 5,10-Methenyltetrahydrofolate <=> 10-Formyltetrahydrofolate. 5,10-Methenyltetrahydrofolate + H2O <=> 10-Formyltetrahydrofolate + H+ (R01655, EC 3.5.4.9). Catalysed by methylenetetrahydrofolate dehydrogenase (NADP+) / methenyltetrahydrofolate cyclohydrolase: folD.
Step 4: 10-Formyltetrahydrofolate <=> Tetrahydrofolate. Tetrahydrofolate + Formate + ATP <=> ADP + Orthophosphate + 10-Formyltetrahydrofolate (R00943, EC 6.3.4.3). Catalysed by formate--tetrahydrofolate ligase: RLCC275e_15950.

## Glycine cleavage system (module M00621, complete in this genome)
Step 1: Glycine + Lipoylprotein <=> [Protein]-S8-aminomethyldihydrolipoyllysine + CO2 (R03425, EC 1.4.4.2). Catalysed by glycine cleavage system P protein (glycine dehydrogenase): gcvP (RLCC275e_10720).
Step 2: [Protein]-S8-aminomethyldihydrolipoyllysine + Tetrahydrofolate <=> Dihydrolipoylprotein + 5,10-Methylenetetrahydrofolate + Ammonia (R04125, EC 2.1.2.10). Catalysed by glycine cleavage system T protein (aminomethyltransferase): gcvT (RLCC275e_10710), RLCC275e_30155, RLCC275e_30215.
Step 3: Dihydrolipoylprotein <=> Lipoylprotein. Dihydrolipoylprotein + NAD+ <=> Lipoylprotein + NADH + H+ (R03815, EC 1.8.1.4). Catalysed by dihydrolipoyl dehydrogenase: lpdA, RLCC275e_20345.
Step 4: From the substrate of step 2: Glycine + Tetrahydrofolate <=> Ammonia + 5,10-Methylenetetrahydrofolate. Glycine + Tetrahydrofolate + NAD+ <=> 5,10-Methylenetetrahydrofolate + Ammonia + CO2 + NADH + H+ (R01221, EC 1.4.1.27). Catalysed by glycine cleavage system P protein (glycine dehydrogenase): gcvP; dihydrolipoyl dehydrogenase: lpdA, RLCC275e_20345; glycine cleavage system T protein (aminomethyltransferase): gcvT, RLCC275e_30155, RLCC275e_30215; glycine cleavage system H protein: gcvH (RLCC275e_10715).

## Leucine biosynthesis, 2-oxoisovalerate => 2-oxoisocaproate (module M00432, complete in this genome)
Step 1: 3-Methyl-2-oxobutanoic acid + Acetyl-CoA <=> alpha-Isopropylmalate. alpha-Isopropylmalate + CoA <=> Acetyl-CoA + 3-Methyl-2-oxobutanoic acid + H2O (R01213, EC 2.3.3.13). Catalysed by 2-isopropylmalate synthase: RLCC275e_05965, leuA (RLCC275e_15880).
Step 2: alpha-Isopropylmalate => (2R,3S)-3-Isopropylmalate. alpha-Isopropylmalate <=> 2-Isopropylmaleate + H2O (R03968, EC 4.2.1.33). Catalysed by 3-isopropylmalate/(R)-2-methylmalate dehydratase large subunit: leuC (RLCC275e_20990); 3-isopropylmalate/(R)-2-methylmalate dehydratase small subunit: leuD (RLCC275e_21690). Then: (2R,3S)-3-Isopropylmalate <=> 2-Isopropylmaleate + H2O (R04001, EC 4.2.1.33). Catalysed by 3-isopropylmalate/(R)-2-methylmalate dehydratase large subunit: leuC; 3-isopropylmalate/(R)-2-methylmalate dehydratase small subunit: leuD.
Step 3: (2R,3S)-3-Isopropylmalate <=> 4-Methyl-2-oxopentanoate. (2R,3S)-3-Isopropylmalate + NAD+ <=> (2S)-2-Isopropyl-3-oxosuccinate + NADH + H+ (R04426, EC 1.1.1.85). Catalysed by 3-isopropylmalate dehydrogenase: leuB (RLCC275e_21700). Then: 4-Methyl-2-oxopentanoate + CO2 <=> (2S)-2-Isopropyl-3-oxosuccinate (R01652). Non-enzymatic.

## Fatty acid biosynthesis, initiation (module M00082, complete in this genome)
Step 1: Acetyl-CoA <=> Malonyl-CoA. ATP + Acetyl-CoA + HCO3- <=> ADP + Orthophosphate + Malonyl-CoA (R00742, EC 6.4.1.2). Catalysed by acetyl-CoA carboxylase, biotin carboxylase subunit: accC (RLCC275e_08855), accC (RLCC275e_32825); acetyl-CoA carboxylase carboxyl transferase subunit alpha: RLCC275e_19960; acetyl-CoA carboxylase carboxyl transferase subunit beta: RLCC275e_22000; acetyl-CoA carboxylase biotin carboxyl carrier protein: RLCC275e_08860, RLCC275e_32830.
Step 2: Malonyl-CoA <=> Malonyl-[acyl-carrier protein]. Malonyl-CoA + Acyl-carrier protein <=> CoA + Malonyl-[acyl-carrier protein] (R01626, EC 2.3.1.39). Catalysed by [acyl-carrier-protein] S-malonyltransferase: fabD (RLCC275e_06060).
Step 3: From the substrate of step 1: Acetyl-CoA <=> Acetyl-[acyl-carrier protein]. Reaction R01624. No gene is listed for this step.
Step 4: Acetyl-[acyl-carrier protein] + Malonyl-[acyl-carrier protein] <=> Acetoacetyl-[acp]. Reaction R04355 (fabB, fabF, RLCC275e_12020, RLCC275e_12025), as in step 1 of module M00083.
* Alternative to steps 3-4: Acetyl-CoA + Malonyl-[acyl-carrier protein] <=> Acetoacetyl-[acp]. Acetyl-CoA + Malonyl-[acyl-carrier protein] <=> Acetoacetyl-[acp] + CoA + CO2 (R10707, EC 2.3.1.180). Catalysed by 3-oxoacyl-[acyl-carrier-protein] synthase III: RLCC275e_06500.

## dTDP-L-Rha biosynthesis, Glc-1P => dTDP-L-Rha (module M00793, complete in this genome)
Step 1: D-Glucose 1-phosphate <=> dTDP-glucose. dTTP + D-Glucose 1-phosphate <=> Diphosphate + dTDP-glucose (R02328, EC 2.7.7.24). Catalysed by glucose-1-phosphate thymidylyltransferase: rfbA (RLCC275e_06400).
Step 2: dTDP-glucose <=> dTDP-4-oxo-6-deoxy-D-glucose. dTDP-glucose <=> dTDP-4-oxo-6-deoxy-D-glucose + H2O (R06513, EC 4.2.1.46). Catalysed by dTDP-glucose 4,6-dehydratase: rfbB (RLCC275e_06410).
Step 3: dTDP-4-oxo-6-deoxy-D-glucose <=> dTDP-4-dehydro-beta-L-rhamnose (R06514, EC 5.1.3.13). Catalysed by dTDP-4-dehydrorhamnose 3,5-epimerase: rfbC (RLCC275e_06415).
Step 4: dTDP-4-dehydro-beta-L-rhamnose <=> dTDP-L-rhamnose. dTDP-L-rhamnose + NADP+ <=> dTDP-4-dehydro-beta-L-rhamnose + NADPH + H+ (R02777, EC 1.1.1.133). Catalysed by dTDP-4-dehydrorhamnose reductase: rfbD (RLCC275e_06405).

## Lipoic acid biosynthesis, plants and bacteria, octanoyl-ACP => dihydrolipoyl-E2/H (module M00881, complete in this genome)
Step 1: Octanoyl-[acp] <=> [Lipoyl-carrier protein E2]-N6-octanoyl-L-lysine. Octanoyl-[acp] + Lipoyl-carrier protein E2 <=> [Lipoyl-carrier protein E2]-N6-octanoyl-L-lysine + Acyl-carrier protein (R12427, EC 2.3.1.181). Catalysed by lipoyl(octanoyl) transferase: lipB (RLCC275e_10620).
Step 2: [Lipoyl-carrier protein E2]-N6-octanoyl-L-lysine <=> Enzyme N6-(dihydrolipoyl)lysine. [Lipoyl-carrier protein E2]-N6-octanoyl-L-lysine + [Fe-S] cluster scaffold protein carrying a [4Fe-4S]2+ cluster + 2 S-Adenosyl-L-methionine + 2 Reduced [2Fe-2S] ferredoxin + 8 H+ <=> Enzyme N6-(dihydrolipoyl)lysine + [Fe-S] cluster scaffold protein + 2 Hydrogen sulfide + 4 Fe2+ + 2 L-Methionine + 2 5'-Deoxyadenosine + 2 Oxidized [2Fe-2S] ferredoxin (R12423, EC 2.8.1.8). Catalysed by lipoyl synthase: lipA (RLCC275e_09245).
Step 3: From the substrate of step 1: Octanoyl-[acp] <=> [Glycine cleavage system H]-N6-octanoyl-L-lysine. Octanoyl-[acp] + Glycine cleavage system H <=> [Glycine cleavage system H]-N6-octanoyl-L-lysine + Acyl-carrier protein (R12428, EC 2.3.1.181). Catalysed by lipoyl(octanoyl) transferase: lipB.
Step 4: [Glycine cleavage system H]-N6-octanoyl-L-lysine <=> Dihydrolipoylprotein. [Glycine cleavage system H]-N6-octanoyl-L-lysine + [Fe-S] cluster scaffold protein carrying a [4Fe-4S]2+ cluster + 2 S-Adenosyl-L-methionine + 2 Reduced [2Fe-2S] ferredoxin + 8 H+ <=> Dihydrolipoylprotein + [Fe-S] cluster scaffold protein + 2 Hydrogen sulfide + 4 Fe2+ + 2 L-Methionine + 2 5'-Deoxyadenosine + 2 Oxidized [2Fe-2S] ferredoxin (R12424, EC 2.8.1.8). Catalysed by lipoyl synthase: lipA.

## Guanine ribonucleotide degradation, GMP => Urate (module M00959, complete in this genome)
Step 1: GMP <=> Guanosine. GMP + H2O <=> Guanosine + Orthophosphate (R01227, EC 3.1.3.5). Catalysed by 5'/3'-nucleotidase: surE; 5'-nucleotidase / UDP-sugar diphosphatase: RLCC275e_18450.
Step 2: Guanosine <=> Guanine. Guanosine + Orthophosphate <=> Guanine + alpha-D-Ribose 1-phosphate (R02147, EC 2.4.2.1). Catalysed by purine-nucleoside phosphorylase: RLCC275e_22940; purine-nucleoside/S-methyl-5'-thioadenosine phosphorylase / adenosine deaminase: pgeF.
Step 3: Guanine <=> Xanthine. Guanine + H2O <=> Xanthine + Ammonia (R01676, EC 3.5.4.3). Catalysed by guanine deaminase: guaD (RLCC275e_16250).
Step 4: Xanthine <=> Urate. Reaction R02103 (RLCC275e_09645, RLCC275e_24745, RLCC275e_24750, xdhA, xdhB, paoA), as in step 7 of module M00958.

## Thiamine salvage pathway, HMP/HET => TMP (module M00899, complete in this genome)
Step 1: 5-(2-Hydroxyethyl)-4-methylthiazole <=> 4-Methyl-5-(2-phosphooxyethyl)thiazole. ATP + 5-(2-Hydroxyethyl)-4-methylthiazole <=> ADP + 4-Methyl-5-(2-phosphooxyethyl)thiazole (R04448, EC 2.7.1.50). Catalysed by hydroxyethylthiazole kinase: thiM (RLCC275e_29595).
Step 2: New starting compound: 4-Amino-5-hydroxymethyl-2-methylpyrimidine <=> 4-Amino-2-methyl-5-(phosphooxymethyl)pyrimidine. ATP + 4-Amino-5-hydroxymethyl-2-methylpyrimidine <=> ADP + 4-Amino-2-methyl-5-(phosphooxymethyl)pyrimidine (R03471, EC 2.7.1.49). Catalysed by hydroxymethylpyrimidine/phosphomethylpyrimidine kinase: thiD (RLCC275e_29585).
Step 3: 4-Amino-2-methyl-5-(phosphooxymethyl)pyrimidine <=> 4-Amino-5-hydroxymethyl-2-methylpyrimidine diphosphate. ATP + 4-Amino-2-methyl-5-(phosphooxymethyl)pyrimidine <=> ADP + 4-Amino-5-hydroxymethyl-2-methylpyrimidine diphosphate (R04509, EC 2.7.4.7). Catalysed by hydroxymethylpyrimidine/phosphomethylpyrimidine kinase: thiD.
Step 4: 4-Amino-5-hydroxymethyl-2-methylpyrimidine diphosphate + 4-Methyl-5-(2-phosphooxyethyl)thiazole <=> Thiamin monophosphate. 4-Amino-5-hydroxymethyl-2-methylpyrimidine diphosphate + 4-Methyl-5-(2-phosphooxyethyl)thiazole <=> Diphosphate + Thiamin monophosphate (R03223, EC 2.5.1.3). Catalysed by thiamine-phosphate pyrophosphorylase: RLCC275e_18265, thiE (RLCC275e_29590).

## Serine biosynthesis, glycerate-3P => serine (module M00020, complete in this genome)
Step 1: 3-Phospho-D-glycerate <=> 3-Phosphonooxypyruvate. 3-Phospho-D-glycerate + NAD+ <=> 3-Phosphonooxypyruvate + NADH + H+ (R01513, EC 1.1.1.95). Catalysed by D-3-phosphoglycerate dehydrogenase / 2-oxoglutarate reductase: RLCC275e_17855, RLCC275e_26930.
Step 2: 3-Phosphonooxypyruvate <=> O-Phospho-L-serine. O-Phospho-L-serine + 2-Oxoglutarate <=> 3-Phosphonooxypyruvate + L-Glutamate (R04173, EC 2.6.1.52). Catalysed by phosphoserine aminotransferase: RLCC275e_17860.
Step 3: O-Phospho-L-serine <=> L-Serine. O-Phospho-L-serine + H2O <=> L-Serine + Orthophosphate (R00582, EC 3.1.3.3). Catalysed by phosphoserine phosphatase: serB (RLCC275e_14125).

## Phenylalanine biosynthesis, chorismate => phenylpyruvate => phenylalanine (module M00024, complete in this genome)
Step 1: Chorismate <=> Prephenate (R01715, EC 5.4.99.5). Catalysed by chorismate mutase: RLCC275e_20945.
Step 2: Prephenate <=> Phenylpyruvate. Prephenate <=> Phenylpyruvate + H2O + CO2 (R01373, EC 4.2.1.51). Catalysed by prephenate dehydratase: RLCC275e_22630.
Step 3: Phenylpyruvate <=> L-Phenylalanine. L-Phenylalanine + 2-Oxoglutarate <=> Phenylpyruvate + L-Glutamate (R00694, EC 2.6.1.1, 2.6.1.57, 2.6.1.9). Catalysed by aspartate aminotransferase: RLCC275e_15530, RLCC275e_25295, RLCC275e_32800; histidinol-phosphate aminotransferase: RLCC275e_05665, RLCC275e_19865, RLCC275e_21370; aromatic-amino-acid transaminase: RLCC275e_20545.

## Tyrosine biosynthesis, chorismate => arogenate => tyrosine (module M00040, complete in this genome)
Step 1: Chorismate <=> Prephenate. Reaction R01715 (RLCC275e_20945), as in step 1 of module M00024.
Step 2: Prephenate <=> L-Arogenate. Oxaloacetate + L-Arogenate <=> L-Aspartate + Prephenate (R01731, EC 2.6.1.57). Catalysed by aromatic-amino-acid transaminase: RLCC275e_20545.
Step 3: L-Arogenate <=> L-Tyrosine. L-Arogenate + NAD+ <=> L-Tyrosine + CO2 + NADH + H+ (R00732, EC 1.3.1.43). Catalysed by cyclohexadieny/prephenate dehydrogenase: RLCC275e_19860.

## Proline biosynthesis, glutamate => proline (module M00015, complete in this genome)
Step 1: L-Glutamate <=> L-Glutamyl 5-phosphate. ATP + L-Glutamate <=> ADP + L-Glutamyl 5-phosphate (R00239, EC 2.7.2.11). Catalysed by glutamate 5-kinase: RLCC275e_21580.
Step 2: L-Glutamyl 5-phosphate <=> L-Glutamate 5-semialdehyde. L-Glutamate 5-semialdehyde + Orthophosphate + NADP+ <=> L-Glutamyl 5-phosphate + NADPH + H+ (R03313, EC 1.2.1.41). Catalysed by glutamate-5-semialdehyde dehydrogenase: RLCC275e_21585.
Step 3: L-Glutamate 5-semialdehyde <=> (S)-1-Pyrroline-5-carboxylate. L-Glutamate 5-semialdehyde <=> (S)-1-Pyrroline-5-carboxylate + H2O (R03314). Non-enzymatic.
Step 4: (S)-1-Pyrroline-5-carboxylate <=> L-Proline. L-Proline + NADP+ <=> (S)-1-Pyrroline-5-carboxylate + NADPH + H+ (R01251, EC 1.5.1.2). Catalysed by pyrroline-5-carboxylate reductase: RLCC275e_15620, RLCC275e_25375.

## Propanoyl-CoA metabolism, propanoyl-CoA => succinyl-CoA (module M00741, complete in this genome)
Step 1: Propanoyl-CoA <=> (S)-Methylmalonyl-CoA. ATP + Propanoyl-CoA + HCO3- <=> ADP + Orthophosphate + (S)-Methylmalonyl-CoA (R01859, EC 6.4.1.3). Catalysed by propionyl-CoA carboxylase alpha subunit: RLCC275e_10640; propionyl-CoA carboxylase beta subunit: RLCC275e_10665.
Step 2: (S)-Methylmalonyl-CoA <=> (R)-Methylmalonyl-CoA. (R)-Methylmalonyl-CoA <=> (S)-Methylmalonyl-CoA (R02765, EC 5.1.99.1). Catalysed by methylmalonyl-CoA/ethylmalonyl-CoA epimerase: mce (RLCC275e_06945).
Step 3: (R)-Methylmalonyl-CoA <=> Succinyl-CoA (R00833, EC 5.4.99.2). Catalysed by methylmalonyl-CoA mutase: scpA (RLCC275e_30730).

## UDP-Glc biosynthesis, Glc => UDP-Glc (module M00549, complete in this genome)
Step 1: alpha-D-Glucose <=> alpha-D-Glucose 6-phosphate. ATP + alpha-D-Glucose <=> ADP + alpha-D-Glucose 6-phosphate (R01786, EC 2.7.1.2). Catalysed by glucokinase: RLCC275e_22835; glucokinase: RLCC275e_23945.
Step 2: alpha-D-Glucose 6-phosphate <=> D-Glucose 1-phosphate. D-Glucose 1-phosphate <=> alpha-D-Glucose 6-phosphate (R00959, EC 5.4.2.2). Catalysed by phosphoglucomutase: RLCC275e_18680.
Step 3: D-Glucose 1-phosphate <=> UDP-glucose. UTP + D-Glucose 1-phosphate <=> Diphosphate + UDP-glucose (R00289, EC 2.7.7.9). Catalysed by UTP--glucose-1-phosphate uridylyltransferase: galU (RLCC275e_18480).

## Betaine biosynthesis, choline => betaine (module M00555, complete in this genome)
Step 1: Choline <=> Betaine aldehyde. Choline + Acceptor <=> Betaine aldehyde + Reduced acceptor (R01025, EC 1.1.99.1). Catalysed by choline dehydrogenase: betA (RLCC275e_04560).
Step 2: Betaine aldehyde <=> Betaine. Betaine aldehyde + NAD+ + H2O <=> Betaine + NADH + 2 H+ (R02565, EC 1.2.1.8). Catalysed by betaine-aldehyde dehydrogenase: betB (RLCC275e_04565). Alternatively: Betaine aldehyde + NADP+ + H2O <=> Betaine + NADPH + 2 H+ (R02566, EC 1.2.1.8). Catalysed by betaine-aldehyde dehydrogenase: betB.

## Assimilatory nitrate reduction, nitrate => ammonia (module M00531, complete in this genome)
Step 1: Nitrate <=> Nitrite. Nitrite + Acceptor + H2O <=> Nitrate + Reduced acceptor (R00798, EC 1.7.99.-). Catalysed by assimilatory nitrate reductase catalytic subunit: RLCC275e_08025.
Step 2: Nitrite <=> Ammonia. Ammonia + 3 NAD+ + 2 H2O <=> Nitrite + 3 NADH + 3 H+ (R00787, EC 1.7.1.4). Catalysed by nitrite reductase [NAD(P)H] small subunit: nirD (RLCC275e_08030); nitrite reductase [NAD(P)H] large subunit: RLCC275e_08035. Alternatively: Ammonia + 3 NADP+ + 2 H2O <=> Nitrite + 3 NADPH + 3 H+ (R00789, EC 1.7.1.4). Catalysed by nitrite reductase [NAD(P)H] small subunit: nirD; nitrite reductase [NAD(P)H] large subunit: RLCC275e_08035.

## Phosphatidylcholine (PC) biosynthesis, PE => PC (module M00091, complete in this genome)
Step 1: Phosphatidylethanolamine <=> Phosphatidyl-N-methylethanolamine. S-Adenosyl-L-methionine + Phosphatidylethanolamine <=> S-Adenosyl-L-homocysteine + Phosphatidyl-N-methylethanolamine (R02056, EC 2.1.1.17). Catalysed by phosphatidylethanolamine/phosphatidyl-N-methylethanolamine N-methyltransferase: RLCC275e_00495, RLCC275e_04910, RLCC275e_23530, RLCC275e_30095.
Step 2: Phosphatidyl-N-methylethanolamine <=> Phosphatidyl-N-dimethylethanolamine. S-Adenosyl-L-methionine + Phosphatidyl-N-methylethanolamine <=> S-Adenosyl-L-homocysteine + Phosphatidyl-N-dimethylethanolamine (R03424, EC 2.1.1.71). Catalysed by phosphatidylethanolamine/phosphatidyl-N-methylethanolamine N-methyltransferase: RLCC275e_00495, RLCC275e_04910, RLCC275e_23530, RLCC275e_30095.
Step 3: Phosphatidyl-N-dimethylethanolamine <=> Phosphatidylcholine. S-Adenosyl-L-methionine + Phosphatidyl-N-dimethylethanolamine <=> S-Adenosyl-L-homocysteine + Phosphatidylcholine (R01320, EC 2.1.1.71). Catalysed by phosphatidylethanolamine/phosphatidyl-N-methylethanolamine N-methyltransferase: RLCC275e_00495, RLCC275e_04910, RLCC275e_23530, RLCC275e_30095.

## Phosphatidylethanolamine (PE) biosynthesis, PA => PS => PE (module M00093, complete in this genome)
Step 1: Phosphatidate <=> CDP-diacylglycerol. CTP + Phosphatidate <=> Diphosphate + CDP-diacylglycerol (R01799, EC 2.7.7.41). Catalysed by phosphatidate cytidylyltransferase: RLCC275e_09130, RLCC275e_31150.
Step 2: CDP-diacylglycerol <=> Phosphatidylserine. CDP-diacylglycerol + L-Serine <=> CMP + Phosphatidylserine (R01800, EC 2.7.8.8). Catalysed by CDP-diacylglycerol---serine O-phosphatidyltransferase: pssA (RLCC275e_05935).
Step 3: Phosphatidylserine <=> Phosphatidylethanolamine. Phosphatidylserine <=> Phosphatidylethanolamine + CO2 (R02055, EC 4.1.1.65). Catalysed by phosphatidylserine decarboxylase: RLCC275e_05940.

## Arginine biosynthesis, ornithine => arginine (module M00844, complete in this genome)
Step 1: Carbamoyl phosphate + L-Ornithine <=> L-Citrulline. Carbamoyl phosphate + L-Ornithine <=> Orthophosphate + L-Citrulline (R01398, EC 2.1.3.3). Catalysed by ornithine carbamoyltransferase: argF (RLCC275e_00845).
Step 2: L-Citrulline + L-Aspartate <=> N-(L-Arginino)succinate. ATP + L-Citrulline + L-Aspartate <=> AMP + Diphosphate + N-(L-Arginino)succinate (R01954, EC 6.3.4.5). Catalysed by argininosuccinate synthase: RLCC275e_12890, RLCC275e_20770.
Step 3: N-(L-Arginino)succinate <=> L-Arginine + Fumarate. N-(L-Arginino)succinate <=> Fumarate + L-Arginine (R01086, EC 4.3.2.1). Catalysed by argininosuccinate lyase: argH (RLCC275e_19790).

## UDP-Xyl/L-Ara biosynthesis, UDP-Glc => UDP-Xyl => UDP-L-Ala (module M00997, complete in this genome)
Step 1: UDP-glucose <=> UDP-glucuronate. UDP-glucose + H2O + 2 NAD+ <=> UDP-glucuronate + 2 NADH + 2 H+ (R00286, EC 1.1.1.22). Catalysed by UDPglucose 6-dehydrogenase: RLCC275e_16685.
Step 2: UDP-glucuronate <=> UDP-D-xylose. UDP-glucuronate <=> UDP-D-xylose + CO2 (R01384, EC 4.1.1.35). Catalysed by UDP-glucuronate decarboxylase: RLCC275e_00910, RLCC275e_16480, RLCC275e_22265, RLCC275e_31405.
Step 3: UDP-D-xylose <=> UDP-L-arabinose. UDP-L-arabinose <=> UDP-D-xylose (R01473, EC 5.1.3.5). Catalysed by UDP-arabinose 4-epimerase: galE (RLCC275e_00905), galE (RLCC275e_22270).

## GDP-D-Rha biosynthesis, GDP-Man => GDP-D-Rha (module M01018, complete in this genome)
Step 1: GDP-mannose <=> GDP-4-dehydro-6-deoxy-D-mannose. GDP-mannose <=> GDP-4-dehydro-6-deoxy-D-mannose + H2O (R00888, EC 4.2.1.47). Catalysed by GDPmannose 4,6-dehydratase: gmd (RLCC275e_02230), gmd (RLCC275e_31455).
Step 2: GDP-4-dehydro-6-deoxy-D-mannose <=> GDP-6-deoxy-D-mannose. GDP-6-deoxy-D-mannose + NAD+ <=> GDP-4-dehydro-6-deoxy-D-mannose + NADH + H+ (R03397, EC 1.1.1.281). Catalysed by GDP-4-dehydro-6-deoxy-D-mannose reductase: RLCC275e_02175. Alternatively: GDP-6-deoxy-D-mannose + NADP+ <=> GDP-4-dehydro-6-deoxy-D-mannose + NADPH + H+ (R03399, EC 1.1.1.281). Catalysed by GDP-4-dehydro-6-deoxy-D-mannose reductase: RLCC275e_02175.

## Cysteine biosynthesis, serine => cysteine (module M00021, complete in this genome)
Step 1: L-Serine <=> O-Acetyl-L-serine. L-Serine + Acetyl-CoA <=> O-Acetyl-L-serine + CoA (R00586, EC 2.3.1.30). Catalysed by serine O-acetyltransferase: cysE (RLCC275e_09050), cysE (RLCC275e_18865), cysE (RLCC275e_22465).
Step 2: O-Acetyl-L-serine + Hydrogen sulfide <=> L-Cysteine. O-Acetyl-L-serine + Hydrogen sulfide <=> L-Cysteine + Acetate (R00897, EC 2.5.1.47). Catalysed by cysteine synthase: RLCC275e_07975, cysK (RLCC275e_23605).

## Polyamine biosynthesis, arginine => ornithine => putrescine (module M00134, complete in this genome)
Step 1: L-Arginine <=> L-Ornithine. L-Arginine + H2O <=> L-Ornithine + Urea (R00551, EC 3.5.3.1). Catalysed by arginase: rocF (RLCC275e_20115).
Step 2: L-Ornithine <=> Putrescine. L-Ornithine <=> Putrescine + CO2 (R00670, EC 4.1.1.17). Catalysed by ornithine decarboxylase: RLCC275e_18885.

## Glutathione biosynthesis, glutamate => glutathione (module M00118, complete in this genome)
Step 1: L-Glutamate <=> gamma-L-Glutamyl-L-cysteine. ATP + L-Glutamate + L-Cysteine <=> ADP + Orthophosphate + gamma-L-Glutamyl-L-cysteine (R00894, EC 6.3.2.2). Catalysed by glutamate---cysteine ligase: RLCC275e_02315.
Step 2: gamma-L-Glutamyl-L-cysteine <=> Glutathione. ATP + gamma-L-Glutamyl-L-cysteine + Glycine <=> ADP + Orthophosphate + Glutathione (R00497, EC 6.3.2.3). Catalysed by glutathione synthase: gshB (RLCC275e_23585).

## CAM (Crassulacean acid metabolism), light (module M00169, complete in this genome)
Step 1: (S)-Malate <=> Pyruvate + CO2. (S)-Malate + NADP+ <=> Pyruvate + CO2 + NADPH + H+ (R00216, EC 1.1.1.40). Catalysed by malate dehydrogenase (oxaloacetate-decarboxylating)(NADP+): RLCC275e_00185, RLCC275e_11290.
Step 2: Pyruvate <=> Phosphoenolpyruvate. ATP + Pyruvate + Orthophosphate <=> AMP + Phosphoenolpyruvate + Diphosphate (R00206, EC 2.7.9.1). Catalysed by pyruvate, orthophosphate dikinase: RLCC275e_03500.

## Glycogen degradation, glycogen => glucose-6P (module M00855, complete in this genome)
Step 1: Starch <=> D-Glucose 1-phosphate. Starch + Orthophosphate <=> Amylose + D-Glucose 1-phosphate (R02111, EC 2.4.1.1). Catalysed by glycogen phosphorylase: RLCC275e_18660; 4-alpha-glucanotransferase: malQ (RLCC275e_28035); glycogen debranching enzyme: glgX (RLCC275e_18685).
Step 2: D-Glucose 1-phosphate <=> D-Glucose 6-phosphate (R08639, EC 5.4.2.2). Catalysed by phosphoglucomutase: RLCC275e_18680.

## Proline degradation, proline => glutamate (module M00970, complete in this genome)
Step 1: L-Proline <=> (S)-1-Pyrroline-5-carboxylate. L-Proline + Quinone <=> (S)-1-Pyrroline-5-carboxylate + Hydroquinone (R01253, EC 1.5.5.2). Catalysed by RHH-type transcriptional regulator, proline utilization regulon repressor / proline dehydrogenase / delta 1-pyrroline-5-carboxylate dehydrogenase: putA (RLCC275e_27310).
Step 2: (S)-1-Pyrroline-5-carboxylate <=> L-Glutamate 5-semialdehyde. L-Glutamate 5-semialdehyde <=> (S)-1-Pyrroline-5-carboxylate + H2O (R03314). Non-enzymatic.
Step 3: L-Glutamate 5-semialdehyde <=> L-Glutamate. L-Glutamate 5-semialdehyde + NADP+ + H2O <=> L-Glutamate + NADPH + H+ (R13148, EC 1.2.1.88). Catalysed by RHH-type transcriptional regulator, proline utilization regulon repressor / proline dehydrogenase / delta 1-pyrroline-5-carboxylate dehydrogenase: putA.

## beta-Oxidation (module M00087, partly present)
Step 1: Palmitoyl-CoA <=> trans-Hexadec-2-enoyl-CoA. Palmitoyl-CoA + FAD <=> trans-Hexadec-2-enoyl-CoA + FADH2 (R01279, EC 1.3.8.7). Catalysed by acyl-CoA dehydrogenase: RLCC275e_21195, RLCC275e_32495.
Step 2: trans-Hexadec-2-enoyl-CoA <=> (S)-3-Hydroxyhexadecanoyl-CoA. (S)-3-Hydroxyhexadecanoyl-CoA <=> trans-Hexadec-2-enoyl-CoA + H2O (R04738, EC 4.2.1.17). Catalysed by enoyl-CoA hydratase: RLCC275e_23770; 3-hydroxyacyl-CoA dehydrogenase / enoyl-CoA hydratase / 3-hydroxybutyryl-CoA epimerase: RLCC275e_01080.
Step 3: (S)-3-Hydroxyhexadecanoyl-CoA <=> 3-Oxopalmitoyl-CoA. (S)-3-Hydroxyhexadecanoyl-CoA + NAD+ <=> 3-Oxopalmitoyl-CoA + NADH + H+ (R04737, EC 1.1.1.35). Catalysed by 3-hydroxyacyl-CoA dehydrogenase / enoyl-CoA hydratase / 3-hydroxybutyryl-CoA epimerase: RLCC275e_01080.
Step 4: 3-Oxopalmitoyl-CoA <=> Tetradecanoyl-CoA + Acetyl-CoA. Reaction R03991. No gene is listed for this step.
Step 5: Tetradecanoyl-CoA <=> trans-Tetradec-2-enoyl-CoA. Tetradecanoyl-CoA + FAD <=> trans-Tetradec-2-enoyl-CoA + FADH2 (R03990, EC 1.3.8.7). Catalysed by acyl-CoA dehydrogenase: RLCC275e_21195, RLCC275e_32495.
Step 6: trans-Tetradec-2-enoyl-CoA <=> (S)-3-Hydroxytetradecanoyl-CoA. (S)-3-Hydroxytetradecanoyl-CoA <=> trans-Tetradec-2-enoyl-CoA + H2O (R04740, EC 4.2.1.17). Catalysed by enoyl-CoA hydratase: RLCC275e_23770; 3-hydroxyacyl-CoA dehydrogenase / enoyl-CoA hydratase / 3-hydroxybutyryl-CoA epimerase: RLCC275e_01080.
Step 7: (S)-3-Hydroxytetradecanoyl-CoA <=> 3-Oxotetradecanoyl-CoA. (S)-3-Hydroxytetradecanoyl-CoA + NAD+ <=> 3-Oxotetradecanoyl-CoA + NADH (R04739, EC 1.1.1.35). Catalysed by 3-hydroxyacyl-CoA dehydrogenase / enoyl-CoA hydratase / 3-hydroxybutyryl-CoA epimerase: RLCC275e_01080.
Step 8: 3-Oxotetradecanoyl-CoA <=> Lauroyl-CoA + Acetyl-CoA. Reaction R03858. No gene is listed for this step.
Step 9: Lauroyl-CoA <=> 2-trans-Dodecenoyl-CoA. Lauroyl-CoA + FAD <=> 2-trans-Dodecenoyl-CoA + FADH2 (R03857, EC 1.3.8.7). Catalysed by acyl-CoA dehydrogenase: RLCC275e_21195, RLCC275e_32495.
Step 10: 2-trans-Dodecenoyl-CoA <=> (S)-3-Hydroxydodecanoyl-CoA. (S)-3-Hydroxydodecanoyl-CoA <=> 2-trans-Dodecenoyl-CoA + H2O (R04170, EC 4.2.1.17). Catalysed by enoyl-CoA hydratase: RLCC275e_23770; 3-hydroxyacyl-CoA dehydrogenase / enoyl-CoA hydratase / 3-hydroxybutyryl-CoA epimerase: RLCC275e_01080.
Step 11: (S)-3-Hydroxydodecanoyl-CoA <=> 3-Oxododecanoyl-CoA. (S)-3-Hydroxydodecanoyl-CoA + NAD+ <=> 3-Oxododecanoyl-CoA + NADH + H+ (R04741, EC 1.1.1.35). Catalysed by 3-hydroxyacyl-CoA dehydrogenase / enoyl-CoA hydratase / 3-hydroxybutyryl-CoA epimerase: RLCC275e_01080.
Step 12: 3-Oxododecanoyl-CoA <=> Decanoyl-CoA + Acetyl-CoA. Reaction R04742. No gene is listed for this step.
Step 13: Decanoyl-CoA <=> trans-Dec-2-enoyl-CoA. Decanoyl-CoA + FAD <=> trans-Dec-2-enoyl-CoA + FADH2 (R04754, EC 1.3.8.7). Catalysed by acyl-CoA dehydrogenase: RLCC275e_21195, RLCC275e_32495.
Step 14: trans-Dec-2-enoyl-CoA <=> (S)-Hydroxydecanoyl-CoA. (S)-Hydroxydecanoyl-CoA <=> trans-Dec-2-enoyl-CoA + H2O (R04744, EC 4.2.1.17). Catalysed by enoyl-CoA hydratase: RLCC275e_23770; 3-hydroxyacyl-CoA dehydrogenase / enoyl-CoA hydratase / 3-hydroxybutyryl-CoA epimerase: RLCC275e_01080.
Step 15: (S)-Hydroxydecanoyl-CoA <=> 3-Oxodecanoyl-CoA. Reaction R04743. No gene is listed for this step.
Step 16: 3-Oxodecanoyl-CoA <=> Octanoyl-CoA + Acetyl-CoA. Reaction R03778. No gene is listed for this step.
Step 17: Octanoyl-CoA <=> trans-Oct-2-enoyl-CoA. Octanoyl-CoA + FAD <=> trans-Oct-2-enoyl-CoA + FADH2 (R03777, EC 1.3.8.7). Catalysed by acyl-CoA dehydrogenase: RLCC275e_21195, RLCC275e_32495.
Step 18: trans-Oct-2-enoyl-CoA <=> (S)-3-Hydroxyoctanoyl-CoA. (S)-3-Hydroxyoctanoyl-CoA <=> trans-Oct-2-enoyl-CoA + H2O (R04746, EC 4.2.1.17). Catalysed by enoyl-CoA hydratase: RLCC275e_23770; 3-hydroxyacyl-CoA dehydrogenase / enoyl-CoA hydratase / 3-hydroxybutyryl-CoA epimerase: RLCC275e_01080.
Step 19: (S)-3-Hydroxyoctanoyl-CoA <=> 3-Oxooctanoyl-CoA. (S)-3-Hydroxyoctanoyl-CoA + NAD+ <=> 3-Oxooctanoyl-CoA + NADH + H+ (R04745, EC 1.1.1.35). Catalysed by 3-hydroxyacyl-CoA dehydrogenase / enoyl-CoA hydratase / 3-hydroxybutyryl-CoA epimerase: RLCC275e_01080.
Step 20: 3-Oxooctanoyl-CoA <=> Hexanoyl-CoA + Acetyl-CoA. Reaction R04747. No gene is listed for this step.
Step 21: Hexanoyl-CoA <=> trans-Hex-2-enoyl-CoA. Hexanoyl-CoA + FAD <=> trans-Hex-2-enoyl-CoA + FADH2 (R04751, EC 1.3.8.1, 1.3.8.7). Catalysed by butyryl-CoA dehydrogenase: RLCC275e_32210; acyl-CoA dehydrogenase: RLCC275e_21195, RLCC275e_32495.
Step 22: trans-Hex-2-enoyl-CoA <=> (S)-Hydroxyhexanoyl-CoA. (S)-Hydroxyhexanoyl-CoA <=> trans-Hex-2-enoyl-CoA + H2O (R04749, EC 4.2.1.17). Catalysed by enoyl-CoA hydratase: RLCC275e_23770; 3-hydroxyacyl-CoA dehydrogenase / enoyl-CoA hydratase / 3-hydroxybutyryl-CoA epimerase: RLCC275e_01080.
Step 23: (S)-Hydroxyhexanoyl-CoA <=> 3-Oxohexanoyl-CoA. (S)-Hydroxyhexanoyl-CoA + NAD+ <=> 3-Oxohexanoyl-CoA + NADH + H+ (R04748, EC 1.1.1.35). Catalysed by 3-hydroxyacyl-CoA dehydrogenase / enoyl-CoA hydratase / 3-hydroxybutyryl-CoA epimerase: RLCC275e_01080.
Step 24: 3-Oxohexanoyl-CoA <=> Butanoyl-CoA + Acetyl-CoA. Acetyl-CoA + Butanoyl-CoA <=> CoA + 3-Oxohexanoyl-CoA (R01177, EC 2.3.1.9). Catalysed by acetyl-CoA C-acetyltransferase: RLCC275e_01070, RLCC275e_21330, RLCC275e_25115, RLCC275e_32205.
Step 25: Butanoyl-CoA <=> Crotonoyl-CoA. Butanoyl-CoA + FAD <=> FADH2 + Crotonoyl-CoA (R01175, EC 1.3.8.1, 1.3.8.7). Catalysed by butyryl-CoA dehydrogenase: RLCC275e_32210; acyl-CoA dehydrogenase: RLCC275e_21195, RLCC275e_32495.
Step 26: Crotonoyl-CoA <=> (S)-3-Hydroxybutanoyl-CoA. (S)-3-Hydroxybutanoyl-CoA <=> Crotonoyl-CoA + H2O (R03026, EC 4.2.1.150, 4.2.1.17). Catalysed by enoyl-CoA hydratase: RLCC275e_23770; short-chain-enoyl-CoA hydratase: RLCC275e_07590; 3-hydroxyacyl-CoA dehydrogenase / enoyl-CoA hydratase / 3-hydroxybutyryl-CoA epimerase: RLCC275e_01080.
Step 27: (S)-3-Hydroxybutanoyl-CoA <=> Acetoacetyl-CoA. (S)-3-Hydroxybutanoyl-CoA + NAD+ <=> Acetoacetyl-CoA + NADH + H+ (R01975, EC 1.1.1.35). Catalysed by 3-hydroxyacyl-CoA dehydrogenase / enoyl-CoA hydratase / 3-hydroxybutyryl-CoA epimerase: RLCC275e_01080.
Step 28: Acetoacetyl-CoA <=> Acetyl-CoA. 2 Acetyl-CoA <=> CoA + Acetoacetyl-CoA (R00238, EC 2.3.1.9). Catalysed by acetyl-CoA C-acetyltransferase: RLCC275e_01070, RLCC275e_21330, RLCC275e_25115, RLCC275e_32205.

## Cobalamin biosynthesis, anaerobic, uroporphyrinogen III => sirohydrochlorin => cobyrinate a,c-diamide (module M00924, partly present)
Step 1: Uroporphyrinogen III <=> Precorrin 2. Reaction R03194 (cobA), as in step 1 of module M00925.
Step 2: Precorrin 2 <=> Sirohydrochlorin. Precorrin 2 + NAD+ <=> Sirohydrochlorin + NADH + H+ (R03947, EC 1.3.1.76). Catalysed by uroporphyrin-III C-methyltransferase / precorrin-2 dehydrogenase / sirohydrochlorin ferrochelatase: cobA.
Step 3: Sirohydrochlorin <=> Cobalt-sirohydrochlorin. Reaction R05807. No gene is listed for this step.
Step 4: Cobalt-sirohydrochlorin <=> Cobalt-factor III. Cobalt-sirohydrochlorin + S-Adenosyl-L-methionine <=> Cobalt-factor III + S-Adenosyl-L-homocysteine (R05808, EC 2.1.1.151). Catalysed by precorrin-2/cobalt-factor-2 C20-methyltransferase: RLCC275e_30605.
Step 5: Cobalt-factor III <=> Cobalt-precorrin 4. S-Adenosyl-L-methionine + Cobalt-factor III + Reduced acceptor <=> S-Adenosyl-L-homocysteine + Cobalt-precorrin 4 + Acceptor (R11580, EC 2.1.1.272). Catalysed by precorrin-3B C17-methyltransferase / cobalt-factor III methyltransferase: RLCC275e_30600.
Step 6: Cobalt-precorrin 4 <=> Cobalt-precorrin 5A. Cobalt-precorrin 4 + S-Adenosyl-L-methionine <=> Cobalt-precorrin 5A + S-Adenosyl-L-homocysteine (R05810, EC 2.1.1.271). Catalysed by precorrin-4/cobalt-precorrin-4 C11-methyltransferase: cobM.
Step 7: Cobalt-precorrin 5A <=> Cobalt-precorrin 5B. Cobalt-precorrin 5A + H2O <=> Cobalt-precorrin 5B + Acetaldehyde (R07772, EC 3.7.1.12). Catalysed by cobalt-precorrin 5A hydrolase: RLCC275e_12085.
Step 8: Cobalt-precorrin 5B <=> Cobalt-precorrin 6. Reaction R07773. No gene is listed for this step.
Step 9: Cobalt-precorrin 6 <=> Cobalt-dihydro-precorrin 6. Cobalt-precorrin 6 + NADH + H+ <=> Cobalt-dihydro-precorrin 6 + NAD+ (R05812, EC 1.3.1.106). Catalysed by precorrin-6A/cobalt-precorrin-6A reductase: RLCC275e_30595.
Step 10: Cobalt-dihydro-precorrin 6 <=> Cobalt-precorrin 7. Cobalt-dihydro-precorrin 6 + S-Adenosyl-L-methionine <=> Cobalt-precorrin 7 + S-Adenosyl-L-homocysteine + CO2 (R07774, EC 2.1.1.196). Catalysed by precorrin-6B C5,15-methyltransferase / cobalt-precorrin-6B C5,C15-methyltransferase: RLCC275e_30590.
Step 11: Cobalt-precorrin 7 <=> Cobalt-precorrin 8. Cobalt-precorrin 7 + S-Adenosyl-L-methionine <=> Cobalt-precorrin 8 + S-Adenosyl-L-homocysteine (R07775, EC 2.1.1.289). Catalysed by precorrin-6B C5,15-methyltransferase / cobalt-precorrin-6B C5,C15-methyltransferase: RLCC275e_30590.
Step 12: Cobalt-precorrin 8 <=> Cobyrinate (R05814, EC 5.4.99.60). Catalysed by precorrin-8X/cobalt-precorrin-8 methylmutase: RLCC275e_30610.
Step 13: Cobyrinate <=> Cob(II)yrinate a,c diamide. Cobyrinate + 2 L-Glutamine + 2 ATP + 2 H2O <=> Cob(II)yrinate a,c diamide + 2 L-Glutamate + 2 ADP + 2 Orthophosphate (R05815, EC 6.3.5.11). Catalysed by cobyrinic acid a,c-diamide synthase: RLCC275e_12070.

## Heme biosynthesis, plants and bacteria, glutamate => heme (module M00121, partly present)
Step 1: L-Glutamate <=> L-Glutamyl-tRNA(Glu). tRNA(Glu) + L-Glutamate + ATP <=> L-Glutamyl-tRNA(Glu) + Diphosphate + AMP (R05578, EC 6.1.1.17). Catalysed by glutamyl-tRNA synthetase: RLCC275e_19030.
Step 2: L-Glutamyl-tRNA(Glu) <=> (S)-4-Amino-5-oxopentanoate. Reaction R04109. No gene is listed for this step.
Step 3: (S)-4-Amino-5-oxopentanoate <=> 5-Aminolevulinate. 5-Aminolevulinate <=> (S)-4-Amino-5-oxopentanoate (R02272, EC 5.4.3.8). Catalysed by glutamate-1-semialdehyde 2,1-aminomutase: RLCC275e_20575.
Step 4: 5-Aminolevulinate <=> Porphobilinogen. 2 5-Aminolevulinate <=> Porphobilinogen + 2 H2O (R00036, EC 4.2.1.24). Catalysed by porphobilinogen synthase: hemB (RLCC275e_06360), RLCC275e_34015, hemB (RLCC275e_34025).
